reactive oxygen species degradation in an organism or community that the file does not name
Subsystem of output_orthofinder_from_IAI1 (PaulineGHG/aucomana), a genome-scale metabolic model of an organism or community that the file does not name. It holds 3 reactions and 6 genes.

reaction | equation | compartment | EC | gene rule | PMID
hydroperoxidase HPII(III) (catalase) | 2 hydrogen peroxide → 2 H2O + dioxygen | cytosol | - | (EcHS_A1813) or (EcHS_A4176) | -
putative glutathione peroxidase | 2 glutathione + hydrogen peroxide → glutathione disulfide + 2 H2O | cytosol | - | EcHS_A1790 | -
superoxide dismutase, Cu, Zn | 2 superoxide + 2 H+ → hydrogen peroxide + dioxygen | cytosol | - | (EcHS_A1735) or (EcHS_A4138) or (EcHS_A1723) | -

Genes: EcHS_A1813, EcHS_A4176, EcHS_A1790, EcHS_A1735, EcHS_A4138, EcHS_A1723